A KEGG organism pathway
Organism: Brucella abortus BDW (Prokaryotes > Bacteria > Alphaproteobacteria > Brucella)
Genes are placed on KEGG's reference pathway by orthology. The organism may not use every step.

Reaction sequence 1
Step 1: 5-Phospho-alpha-D-ribose 1-diphosphate <=> 1-(5-Phospho-D-ribosyl)-ATP. 1-(5-Phospho-D-ribosyl)-ATP + Diphosphate <=> ATP + 5-Phospho-alpha-D-ribose 1-diphosphate (R01071, EC 2.4.2.17). Catalysed by ATP phosphoribosyltransferase: hisG (DK48_2511); ATP phosphoribosyltransferase regulatory subunit: DK48_2512.
Step 2: 1-(5-Phospho-D-ribosyl)-ATP => Phosphoribosyl-AMP. 1-(5-Phospho-D-ribosyl)-ATP + H2O <=> Phosphoribosyl-AMP + Diphosphate (R04035, EC 3.6.1.31). Catalysed by phosphoribosyl-ATP pyrophosphohydrolase: hisE (DK48_99).
Step 3: Phosphoribosyl-AMP => 5-(5-Phospho-D-ribosylaminoformimino)-1-(5-phosphoribosyl)-imidazole-4-carboxamide. Phosphoribosyl-AMP + H2O <=> 5-(5-Phospho-D-ribosylaminoformimino)-1-(5-phosphoribosyl)-imidazole-4-carboxamide (R04037, EC 3.5.4.19). Catalysed by phosphoribosyl-AMP cyclohydrolase: DK48_1038.
Step 4: 5-(5-Phospho-D-ribosylaminoformimino)-1-(5-phosphoribosyl)-imidazole-4-carboxamide <=> N-(5'-Phospho-D-1'-ribulosylformimino)-5-amino-1-(5''-phospho-D-ribosyl)-4-imidazolecarboxamide (R04640, EC 5.3.1.16). Catalysed by phosphoribosylformimino-5-aminoimidazole carboxamide ribotide isomerase: hisA (DK48_101).
Step 5: N-(5'-Phospho-D-1'-ribulosylformimino)-5-amino-1-(5''-phospho-D-ribosyl)-4-imidazolecarboxamide => D-erythro-1-(Imidazol-4-yl)glycerol 3-phosphate. N-(5'-Phospho-D-1'-ribulosylformimino)-5-amino-1-(5''-phospho-D-ribosyl)-4-imidazolecarboxamide + L-Glutamine <=> D-erythro-1-(Imidazol-4-yl)glycerol 3-phosphate + 1-(5'-Phosphoribosyl)-5-amino-4-imidazolecarboxamide + L-Glutamate (R04558, EC 4.3.2.10). Catalysed by imidazole glycerol-phosphate synthase subunit HisF: hisF (DK48_100); imidazole glycerol-phosphate synthase subunit HisH: hisH (DK48_102).
Step 6: D-erythro-1-(Imidazol-4-yl)glycerol 3-phosphate => 3-(Imidazol-4-yl)-2-oxopropyl phosphate. D-erythro-1-(Imidazol-4-yl)glycerol 3-phosphate <=> 3-(Imidazol-4-yl)-2-oxopropyl phosphate + H2O (R03457, EC 4.2.1.19). Catalysed by imidazoleglycerol-phosphate dehydratase: DK48_104.
Step 7: 3-(Imidazol-4-yl)-2-oxopropyl phosphate <=> L-Histidinol phosphate. L-Histidinol phosphate + 2-Oxoglutarate <=> 3-(Imidazol-4-yl)-2-oxopropyl phosphate + L-Glutamate (R03243, EC 2.6.1.9). Catalysed by histidinol-phosphate aminotransferase: DK48_1457, hisC (DK48_196).
Step 8: L-Histidinol phosphate => L-Histidinol. L-Histidinol phosphate + H2O <=> L-Histidinol + Orthophosphate (R03013, EC 3.1.3.15). Catalysed by histidinol-phosphatase: hisN (DK48_2644).
Step 9: L-Histidinol => L-Histidinal. L-Histidinol + NAD+ <=> L-Histidinal + NADH + H+ (R03012, EC 1.1.1.23). Catalysed by histidinol dehydrogenase: hisD (DK48_1823).
Step 10: L-Histidinal => L-Histidine. L-Histidinal + H2O + NAD+ <=> L-Histidine + NADH + H+ (R01163, EC 1.1.1.23). Catalysed by histidinol dehydrogenase: hisD.

Reaction sequence 2
Step 1: L-Histidine => Urocanate. L-Histidine <=> Urocanate + Ammonia (R01168, EC 4.3.1.3). Catalysed by histidine ammonia-lyase: hutH (DK48_2395).
Step 2: Urocanate => 4-Imidazolone-5-propanoate. 4-Imidazolone-5-propanoate <=> Urocanate + H2O (R02914, EC 4.2.1.49). Catalysed by urocanate hydratase: hutU (DK48_2397).
Step 3: 4-Imidazolone-5-propanoate => N-Formimino-L-glutamate. 4-Imidazolone-5-propanoate + H2O <=> N-Formimino-L-glutamate (R02288, EC 3.5.2.7). Catalysed by imidazolonepropionase: hutI (DK48_2394).
Step 4: N-Formimino-L-glutamate => N-Formyl-L-glutamate. N-Formimino-L-glutamate + H2O <=> N-Formyl-L-glutamate + Ammonia (R02286, EC 3.5.3.13). Catalysed by formimidoylglutamate deiminase: hutF (DK48_2393).
Step 5: N-Formyl-L-glutamate => L-Glutamate. N-Formyl-L-glutamate + H2O <=> Formate + L-Glutamate (R00525, EC 3.5.1.68). Catalysed by N-formylglutamate deformylase: hutG (DK48_2396).

Further reactions
* L-Glutamate + L-Cysteine => gamma-L-Glutamyl-L-cysteine. ATP + L-Glutamate + L-Cysteine <=> ADP + Orthophosphate + gamma-L-Glutamyl-L-cysteine (R00894, EC 6.3.2.2). Catalysed by glutamate---cysteine ligase: DK48_2229.
* Imidazole-4-acetaldehyde => Imidazole-4-acetate. Imidazole-4-acetaldehyde + NAD+ + H2O <=> Imidazole-4-acetate + NADH + H+ (R04065, EC 1.2.1.3). Catalysed by aldehyde dehydrogenase (NAD+): DK48_1910, aldA (DK48_2148), DK48_2877.

Name of this pathway: Histidine metabolism - Brucella abortus BDW
KEGG pathway babb00340
Class: Metabolism > Amino acid metabolism

Modules complete in this genome
* Histidine biosynthesis, PRPP => histidine (M00026)
* Histidine degradation, histidine => N-formiminoglutamate => glutamate (M00045)
